One subsystem of AGORA2 Escherichia coli MP021017 4, a genome-scale metabolic model of Escherichia coli MP021017 4, version 2.01: 28 reactions and 56 genes.

- beta-D-Fructose 2-phosphate + Water <-> D-Fructose + proton + hydrogenphosphate in the cytosol. D-Fructose 2-phosphate phosphatase, encoded by WP_001301338.1.
- ATP + D-Fructose -> ADP + D-Fructose 6-phosphate + proton in the cytosol. Hexokinase (D-Fructose:ATP) (EC 2.7.1.1, 2.7.1.4), no gene assigned.
- ADP + D-Fructose 6-phosphate <-> AMP + D-Fructose 1,6-bisphosphate + proton in the cytosol. ADP:D-fructose-6-phosphate 1-phosphotransferase, encoded by WP_000621656.1 or WP_001300603.1 or ECMP0210174_RS22175.
- D-Mannitol 1-phosphate + Nicotinamide adenine dinucleotide <-> D-Fructose 6-phosphate + proton + Nicotinamide adenine dinucleotide - reduced in the cytosol. mannitol-1-phosphate 5-dehydrogenase (EC 1.1.1.17), encoded by (WP_071528521.1 or ECMP0210174_RS20980 or WP_000645420.1 or WP_071525045.1 or WP_014640693.1 or WP_071524622.1 or WP_071597133.1 or WP_071524870.1) or (WP_071524622.1 or WP_071597133.1 or WP_071524870.1 or WP_014640693.1 or WP_000645420.1 or WP_071525045.1 or ECMP0210174_RS20980 or WP_071528521.1).
- D-Mannose 6-phosphate <-> D-Fructose 6-phosphate in the cytosol. Mannose-6-Phosphate Isomerase (EC 5.3.1.8), encoded by ECMP0210174_RS09575 or WP_001409884.1 or ECMP0210174_RS12340.
- Nicotinamide adenine dinucleotide + D-Sorbitol 6-phosphate <-> D-Fructose 6-phosphate + proton + Nicotinamide adenine dinucleotide - reduced in the cytosol. sorbitol-6-phosphate dehydrogenase (EC 1.1.1.140), encoded by ECMP0210174_RS16015 or ECMP0210174_RS16015.
- ATP + D-Fructose -> ADP + D-Fructose 1-phosphate + proton in the cytosol. Ketohexokinase (EC 2.7.1.3), encoded by ECMP0210174_RS02070.
- D-Fructose 1-phosphate <-> Dihydroxyacetone phosphate + D-Glyceraldehyde in the cytosol. D-Fructose 1-Phosphate D-Glyceraldehyde-3-Phosphate-Lyase (EC 4.1.2.13), encoded by (ECMP0210174_RS27085 or ECMP0210174_RS17320) or WP_000440781.1.
- L-Fuculose 1-phosphate <-> Dihydroxyacetone phosphate + (S)-lactaldehyde in the cytosol. L-fuculose 1-phosphate aldolase (EC 4.1.2.17), encoded by ECMP0210174_RS16620 or ECMP0210174_RS18480.
- L-Rhamnulose 1-phosphate <-> Dihydroxyacetone phosphate + (S)-lactaldehyde in the cytosol. Rhamnulose-1-phosphate aldolase (EC 4.1.2.19), encoded by WP_001411949.1 or ECMP0210174_RS22930.
- ATP + D-Glyceraldehyde -> ADP + Glyceraldehyde 3-phosphate + proton in the cytosol. Triokinase (EC 2.7.1.28), encoded by ECMP0210174_RS03260 or WP_000706344.1.
- D-Mannitol + Nicotinamide adenine dinucleotide <-> D-Fructose + proton + Nicotinamide adenine dinucleotide - reduced in the cytosol. D-mannitol dehydrogenase (EC 1.1.1.67, 1.1.1.11), encoded by WP_001005232.1 or ECMP0210174_RS12535.
- D-glucose <-> D-Fructose in the cytosol. xylose isomerase (EC 5.3.1.5), encoded by (WP_001688943.1 or ECMP0210174_RS20765) or (ECMP0210174_RS23560 or WP_000789986.1).
- ATP + Erythritol <-> ADP + D-Erythritol 4-phosphate in the cytosol. ATP:erythritol 4-phosphotransferase, encoded by WP_000136788.1 or ECMP0210174_RS23055.
- beta-D-fructofuranose 2,6-bisphosphate(4-) + Water -> D-Fructose 6-phosphate + hydrogenphosphate in the cytosol. Fructose-2, 6-Bisphosphate 2-Phosphatase (EC 3.1.3.46), encoded by ECMP0210174_RS03120.
- L-fucose <-> L-fuculose in the cytosol. L-fucose isomerase (EC 5.3.1.25), encoded by ECMP0210174_RS16630 or WP_001469218.1.
- ATP + L-fuculose -> ADP + L-Fuculose 1-phosphate + proton in the cytosol. L-fuculokinase (EC 2.7.1.51), encoded by ECMP0210174_RS16635 or WP_001685426.1.
- ATP + L-fucose -> ADP + L-Fucose 1-phosphate + proton in the cytosol. Fucokinase (EC 2.7.1.52), encoded by ECMP0210174_RS12970 or WP_000091263.1.
- ATP + D-Mannose -> ADP + proton + D-Mannose 6-phosphate in the cytosol. Hexokinase (D-Mannose:ATP) (EC 2.7.1.1, 2.7.1.7), no gene assigned.
- D-Mannose 1-phosphate <-> D-Mannose 6-phosphate in the cytosol. Phosphomannomutase (EC 5.4.2.8), encoded by ECMP0210174_RS12335.
- GDP + proton + D-Mannose 1-phosphate -> GDP-alpha-D-mannose(2-) + hydrogenphosphate in the cytosol. Mannose-1-Phosphate Guanylyltransferase (GDP) (EC 2.7.7.22), encoded by ECMP0210174_RS12340 or ECMP0210174_RS12340.
- GDP-alpha-D-mannose(2-) -> GDP-4-dehydro-6-deoxy-alpha-D-mannose(2-) + Water in the cytosol. GDP-D-Mannose Dehydratase (EC 4.2.1.47), encoded by ECMP0210174_RS12360 or WP_001479399.1.
- GDP-4-dehydro-6-deoxy-alpha-D-mannose(2-) + proton + Nicotinamide adenine dinucleotide phosphate - reduced -> GDP-L-fucose(2-) + Nicotinamide adenine dinucleotide phosphate in the cytosol. GDP-L-Fucose Synthase (EC 1.1.1.271), encoded by ECMP0210174_RS12355.
- Water + mannotriose (beta-1,4) <-> D-Galactose + Melibiose in the cytosol. Alpha-galactosidase (EC 3.2.1.22), encoded by ECMP0210174_RS24050 or ECMP0210174_RS00585 or WP_000433621.1.
- Water + D-Mannitol 1-phosphate -> D-Mannitol + hydrogenphosphate in the cytosol. mannitol 1 phosphatase, encoded by ECMP0210174_RS05875.
- L-Rhamnose <-> L-Rhamnulose in the cytosol. L-rhamnose isomerase (EC 5.3.1.14), encoded by (ECMP0210174_RS22935 or WP_000211496.1) or (WP_000211496.1 or ECMP0210174_RS22935).
- ATP + L-Rhamnulose -> ADP + proton + L-Rhamnulose 1-phosphate in the cytosol. rhamnulokinase (EC 2.7.1.5), encoded by ECMP0210174_RS22940 or WP_000144074.1.
- Water + Nicotinamide adenine dinucleotide + Salicylaldehyde <-> 2 proton + Nicotinamide adenine dinucleotide - reduced + Salicylic acid, o-Hydroxybenzoic acid in the cytosol. salicylaldehyde:NAD+ oxidoreductase, encoded by WP_000799956.1 or ECMP0210174_RS20035 or WP_001687776.1.

Genes: WP_000621656.1, WP_001300603.1, ECMP0210174_RS22175, WP_001301338.1, WP_000136788.1, ECMP0210174_RS23055, ECMP0210174_RS27085, ECMP0210174_RS17320, WP_000440781.1, ECMP0210174_RS03120, ECMP0210174_RS16630, WP_001469218.1, ECMP0210174_RS16635, WP_001685426.1, ECMP0210174_RS16620, ECMP0210174_RS18480, ECMP0210174_RS12970, WP_000091263.1, ECMP0210174_RS12355, ECMP0210174_RS12360, WP_001479399.1, ECMP0210174_RS02070, WP_071528521.1, ECMP0210174_RS20980, WP_000645420.1, WP_071525045.1, WP_014640693.1, WP_071524622.1, WP_071597133.1, WP_071524870.1, ECMP0210174_RS12340, ECMP0210174_RS09575, WP_001409884.1, ECMP0210174_RS24050, ECMP0210174_RS00585, WP_000433621.1, WP_001005232.1, ECMP0210174_RS12535, ECMP0210174_RS05875, ECMP0210174_RS12335, ECMP0210174_RS22935, WP_000211496.1, ECMP0210174_RS22940, WP_000144074.1, WP_001411949.1, ECMP0210174_RS22930, ECMP0210174_RS16015, WP_000799956.1, ECMP0210174_RS20035, WP_001687776.1, ECMP0210174_RS03260, WP_000706344.1, WP_001688943.1, ECMP0210174_RS20765, ECMP0210174_RS23560, WP_000789986.1

Subsystem: Fructose and mannose metabolism